One subsystem of KBase model GCF_000412695.1, a genome-scale metabolic model of Metapseudomonas resinovorans NBRC 106553: 49 reactions and 119 genes.
The model file names no subsystems; reactions are grouped by the subsystem or pathway that their identifiers have in BiGG, VMH, KEGG or MetaCyc, so a group may be only a fragment of its pathway.

- Urea [extracellular space] ⇌ Urea [cytosol]. Urea transport via facilitate diffusion, encoded by PCA10_RS09440.
- H2O [cytosol] + ATP [cytosol] + Cbl [extracellular space] → ADP [cytosol] + Phosphate [cytosol] + H+ [cytosol] + Cbl [cytosol]. Cob(1)alamin transport via ABC system (EC 3.6.3.33), encoded by PCA10_RS09005 and PCA10_RS03440.
- L-Lysine [extracellular space] + H+ [extracellular space] + Cadaverine [cytosol] ⇌ L-Lysine [cytosol] + H+ [cytosol] + Cadaverine [extracellular space]. Lysine/Cadaverine antiporter, encoded by PCA10_RS18225.
- Phosphoenolpyruvate [cytosol] + GLUM [extracellular space] ⇌ Pyruvate [cytosol] + D-Glucosamine phosphate [cytosol]. D-glucosamine transport via PEP:Pyr PTS, encoded by PCA10_RS08180.
- Phosphoenolpyruvate [cytosol] + D-Fructose [extracellular space] ⇌ Pyruvate [cytosol] + D-fructose-1-phosphate [cytosol]. D-fructose transport via PEP:Pyr PTS, encoded by PCA10_RS08190 and PCA10_RS08180.
- Phosphoenolpyruvate [cytosol] + D-Mannitol [extracellular space] ⇌ Pyruvate [cytosol] + D-mannitol-1-phosphate [cytosol]. mannitol transport via PEP:Pyr PTS, encoded by PCA10_RS08180.
- Phosphoenolpyruvate [cytosol] + Maltose [extracellular space] ⇌ Pyruvate [cytosol] + maltose-6-phosphate [cytosol]. maltose transport via PEP:Pyr PTS, encoded by PCA10_RS08180.
- Phosphoenolpyruvate [cytosol] + Sucrose [extracellular space] ⇌ Pyruvate [cytosol] + 6-Phosphosucrose [cytosol]. sucrose transport via PEP:Pyr PTS, encoded by PCA10_RS08180.
- Phosphoenolpyruvate [cytosol] + Dulcose [extracellular space] ⇌ Pyruvate [cytosol] + Galactitol 1-phosphate [cytosol]. Galactitol transport via PEP:Pyr PTS, encoded by PCA10_RS08180.
- Phosphoenolpyruvate [cytosol] + N-Acetyl-D-glucosamine [extracellular space] ⇌ Pyruvate [cytosol] + N-Acetyl-D-glucosamine 6-phosphate [cytosol]. N-Acetyl-D-glucosamine transport via PEP:Pyr PTS, encoded by PCA10_RS08180.
- Phosphoenolpyruvate [cytosol] + Ursin [extracellular space] ⇌ Pyruvate [cytosol] + Arbutin-6P [cytosol]. arbutin transport via PEP:Pyr PTS, encoded by PCA10_RS08180.
- Phosphoenolpyruvate [cytosol] + Sorbitol [extracellular space] ⇌ Pyruvate [cytosol] + Sorbitol 6-phosphate [cytosol]. D-sorbitol transport via PEP:Pyr PTS, encoded by PCA10_RS08180.
- Phosphoenolpyruvate [cytosol] + D-Mannose [extracellular space] ⇌ Pyruvate [cytosol] + D-mannose-6-phosphate [cytosol]. D-mannose transport via PEP:Pyr PTS, encoded by PCA10_RS08180.
- D-Glucose [extracellular space] + Phosphoenolpyruvate [cytosol] ⇌ Pyruvate [cytosol] + D-glucose-6-phosphate [cytosol]. D-glucose transport via PEP:Pyr PTS, encoded by PCA10_RS08180.
- Phosphoenolpyruvate [cytosol] + TRHL [extracellular space] ⇌ Pyruvate [cytosol] + Trehalose 6-phosphate [cytosol]. trehalose transport via PEP:Pyr PTS, encoded by PCA10_RS08180.
- L-Glutamate [extracellular space] + Na+ [extracellular space] ⇌ L-Glutamate [cytosol] + Na+ [cytosol]. Na+/glutamate symport, encoded by PCA10_RS19245.
- H2O [cytosol] + ATP [cytosol] + L-Leucine [extracellular space] → ADP [cytosol] + Phosphate [cytosol] + H+ [cytosol] + L-Leucine [cytosol]. nonpolar-amino-acid-transporting ATPase (EC 3.6.3.22), encoded by (PCA10_RS08415 and PCA10_RS15710 and PCA10_RS25655 and PCA10_RS07275 and PCA10_RS07385 and PCA10_RS29155) or PCA10_RS25675 or (PCA10_RS07395 and PCA10_RS15700 and PCA10_RS08425 and PCA10_RS25665 and PCA10_RS28195) or (PCA10_RS15715 and PCA10_RS08420 and PCA10_RS25660) or (PCA10_RS15705 and PCA10_RS08430 and PCA10_RS07400 and PCA10_RS07285 and PCA10_RS28200 and PCA10_RS25670) or PCA10_RS08435.
- H2O [cytosol] + ATP [cytosol] + L-Methionine [extracellular space] → ADP [cytosol] + Phosphate [cytosol] + L-Methionine [cytosol] + H+ [cytosol]. nonpolar-amino-acid-transporting ATPase (EC 3.6.3.22), encoded by PCA10_RS00995 and PCA10_RS20535 and PCA10_RS20505 and PCA10_RS20515 and PCA10_RS20540 and PCA10_RS00305 and PCA10_RS00300.
- Succinate [extracellular space] + 2 H+ [extracellular space] ⇌ Succinate [cytosol] + 2 H+ [cytosol]. succinate transport via proton symport (2 H), encoded by PCA10_RS08940.
- H2O [cytosol] + ATP [cytosol] + L-Histidine [extracellular space] → ADP [cytosol] + Phosphate [cytosol] + H+ [cytosol] + L-Histidine [cytosol]. ATP phosphohydrolase (polar-amino-acid-importing) (EC 3.6.3.21), encoded by PCA10_RS04835 or (PCA10_RS04825 and PCA10_RS26755) or PCA10_RS21105.
- H2O [cytosol] + ATP [cytosol] + ethanesulfonate [extracellular space] → ADP [cytosol] + Phosphate [cytosol] + H+ [cytosol] + ethanesulfonate [cytosol]. ethanesulfonate transport via ABC system, encoded by PCA10_RS01105 and PCA10_RS01090 and PCA10_RS14860 and PCA10_RS01100 and PCA10_RS14940 and PCA10_RS14945 and PCA10_RS14950.
- H2O [cytosol] + ATP [cytosol] + Taurine [extracellular space] → ADP [cytosol] + Phosphate [cytosol] + H+ [cytosol] + Taurine [cytosol]. ATP phosphohydrolase (taurine-importing) (EC 3.6.3.36, 3.A.1.17.-), encoded by (PCA10_RS01105 and PCA10_RS01090 and PCA10_RS14860 and PCA10_RS01100 and PCA10_RS14940 and PCA10_RS14945 and PCA10_RS14950) or (PCA10_RS07695 and PCA10_RS00885 and PCA10_RS01075) or PCA10_RS01060 or PCA10_RS01065 or PCA10_RS01055.
- H2O [cytosol] + ATP [cytosol] + Spermidine [extracellular space] → ADP [cytosol] + Phosphate [cytosol] + H+ [cytosol] + Spermidine [cytosol]. spermidine transport via ABC system (EC 3.6.3.31), encoded by PCA10_RS22840 and PCA10_RS01165 and PCA10_RS02550 and PCA10_RS23465 and PCA10_RS11715 and PCA10_RS19280 and PCA10_RS02720 and PCA10_RS23475 and PCA10_RS11155 and PCA10_RS11705 and PCA10_RS26005 and PCA10_RS02540 and PCA10_RS04200 and PCA10_RS02545 and PCA10_RS04195 and PCA10_RS11700 and PCA10_RS02725 and PCA10_RS02730 and PCA10_RS04210 and PCA10_RS22830 and PCA10_RS01575 and PCA10_RS02555 and PCA10_RS01570 and PCA10_RS23470 and PCA10_RS04205 and PCA10_RS11140 and PCA10_RS22835 and PCA10_RS02715 and PCA10_RS01175 and PCA10_RS11145 and PCA10_RS11710 and PCA10_RS11150 and PCA10_RS01585 and PCA10_RS22845 and PCA10_RS01580 and PCA10_RS15095 and PCA10_RS01170.
- H2O [cytosol] + ATP [cytosol] + D-Methionine [extracellular space] → ADP [cytosol] + Phosphate [cytosol] + H+ [cytosol] + D-Methionine [cytosol]. D-methionine transport via ABC system (EC 7.4.2.j), encoded by PCA10_RS00995 and PCA10_RS20535 and PCA10_RS20505 and PCA10_RS20515 and PCA10_RS20540 and PCA10_RS00305 and PCA10_RS00300.
- H2O [cytosol] + ATP [cytosol] + L-Lysine [extracellular space] → ADP [cytosol] + Phosphate [cytosol] + L-Lysine [cytosol] + H+ [cytosol]. ATP phosphohydrolase (polar-amino-acid-importing) (EC 3.6.3.21), encoded by PCA10_RS08835 and PCA10_RS04830.
- H2O [cytosol] + ATP [cytosol] + Putrescine [extracellular space] → ADP [cytosol] + Phosphate [cytosol] + H+ [cytosol] + Putrescine [cytosol]. putrescine transport via ABC system (EC 3.6.3.31), encoded by PCA10_RS22840 and PCA10_RS01165 and PCA10_RS02550 and PCA10_RS23465 and PCA10_RS11715 and PCA10_RS19280 and PCA10_RS23475 and PCA10_RS02720 and PCA10_RS11155 and PCA10_RS11705 and PCA10_RS26005 and PCA10_RS02540 and PCA10_RS04200 and PCA10_RS02545 and PCA10_RS04195 and PCA10_RS02730 and PCA10_RS11700 and PCA10_RS02725 and PCA10_RS04210 and PCA10_RS22830 and PCA10_RS01575 and PCA10_RS02555 and PCA10_RS01570 and PCA10_RS23470 and PCA10_RS11140 and PCA10_RS04205 and PCA10_RS22835 and PCA10_RS02715 and PCA10_RS01175 and PCA10_RS11710 and PCA10_RS11145 and PCA10_RS11150 and PCA10_RS01585 and PCA10_RS22845 and PCA10_RS01580 and PCA10_RS15095 and PCA10_RS01170.
- Ornithine [cytosol] + Putrescine [extracellular space] ⇌ Ornithine [extracellular space] + Putrescine [cytosol]. putrescine/ornithine antiporter, encoded by PCA10_RS19215.
- H2O [cytosol] + ATP [cytosol] + Ornithine [extracellular space] → ADP [cytosol] + Phosphate [cytosol] + Ornithine [cytosol] + H+ [cytosol]. ornithine transport via ABC system (EC 3.6.3.21), encoded by PCA10_RS08835 and PCA10_RS04830.
- L-Arginine [extracellular space] + Ornithine [cytosol] ⇌ L-Arginine [cytosol] + Ornithine [extracellular space]. arginine/ornithine antiporter, encoded by PCA10_RS26880 and PCA10_RS11280 and PCA10_RS03540 and PCA10_RS27800 and PCA10_RS27790.
- 2 H+ [extracellular space] + Fumarate [extracellular space] ⇌ 2 H+ [cytosol] + Fumarate [cytosol]. Fumarate transport via proton symport (2 H), encoded by PCA10_RS08940.
- H2O [cytosol] + ATP [cytosol] + L-Aspartate [extracellular space] → ADP [cytosol] + Phosphate [cytosol] + L-Aspartate [cytosol] + H+ [cytosol]. ATP phosphohydrolase (polar-amino-acid-importing) (EC 3.6.3.21), encoded by PCA10_RS05950 and PCA10_RS05945 and PCA10_RS05955 and PCA10_RS19155 and PCA10_RS19140 and PCA10_RS19145 and PCA10_RS19150.
- L-Aspartate [extracellular space] + 2 H+ [extracellular space] ⇌ L-Aspartate [cytosol] + 2 H+ [cytosol]. Aspartate transport via proton symport (2 H), encoded by PCA10_RS08940.
- H+ [extracellular space] + Acetoacetate [extracellular space] ⇌ H+ [cytosol] + Acetoacetate [cytosol]. acetoacetate transport via proton symport, encoded by PCA10_RS17240.
- H+ [extracellular space] + Butyrate [extracellular space] ⇌ H+ [cytosol] + Butyrate [cytosol]. Butyrate transport via proton symport, reversible, encoded by PCA10_RS17240.
- H2O [cytosol] + ATP [cytosol] + L-Glutamate [extracellular space] → ADP [cytosol] + Phosphate [cytosol] + L-Glutamate [cytosol] + H+ [cytosol]. ATP phosphohydrolase (polar-amino-acid-importing) (EC 3.6.3.21), encoded by PCA10_RS05950 and PCA10_RS19155 and PCA10_RS05945 and PCA10_RS05955 and PCA10_RS19140 and PCA10_RS19145 and PCA10_RS19150.
- H2O [cytosol] + ATP [cytosol] + Isethionate [extracellular space] → ADP [cytosol] + Phosphate [cytosol] + H+ [cytosol] + Isethionate [cytosol]. Isethionate transport via ABC system, encoded by PCA10_RS14860 and PCA10_RS01105 and PCA10_RS01090 and PCA10_RS01100 and PCA10_RS14940 and PCA10_RS14945 and PCA10_RS14950.
- H2O [cytosol] + ATP [cytosol] + butanesulfonate [extracellular space] → ADP [cytosol] + Phosphate [cytosol] + H+ [cytosol] + butanesulfonate [cytosol]. butanesulfonate transport via ABC system, encoded by PCA10_RS01105 and PCA10_RS14860 and PCA10_RS01090 and PCA10_RS01100 and PCA10_RS14940 and PCA10_RS14945 and PCA10_RS14950.
- H2O [cytosol] + ATP [cytosol] + BET [extracellular space] → ADP [cytosol] + Phosphate [cytosol] + H+ [cytosol] + BET [cytosol]. Glycine betaine transport via ABC system (EC 3.A.1.12.-), encoded by (PCA10_RS01975 and PCA10_RS26460 and PCA10_RS20220) or (PCA10_RS00140 and PCA10_RS01965 and PCA10_RS20215 and PCA10_RS02055 and PCA10_RS01980).
- H+ [extracellular space] + D-Mucic acid [extracellular space] ⇌ H+ [cytosol] + D-Mucic acid [cytosol]. D-galactarte transport via proton symport, reversible (EC 2.A.3.1.-), encoded by PCA10_RS03185.
- 2 H+ [extracellular space] + L-Malate [extracellular space] ⇌ 2 H+ [cytosol] + L-Malate [cytosol]. Malate transport via proton symport (2 H), encoded by PCA10_RS08940.
- H2O [cytosol] + ATP [cytosol] + L-Proline [extracellular space] → ADP [cytosol] + Phosphate [cytosol] + H+ [cytosol] + L-Proline [cytosol]. nonpolar-amino-acid-transporting ATPase (EC 3.6.3.22), encoded by (PCA10_RS01975 and PCA10_RS26460 and PCA10_RS20220) or (PCA10_RS00140 and PCA10_RS01965 and PCA10_RS20215 and PCA10_RS02055 and PCA10_RS01980).
- H2O [cytosol] + ATP [cytosol] + L-Arginine [extracellular space] → ADP [cytosol] + Phosphate [cytosol] + L-Arginine [cytosol] + H+ [cytosol]. ATP phosphohydrolase (polar-amino-acid-importing) (EC 3.6.3.21, 3.A.1.3.-), encoded by PCA10_RS26765.
- H2O [cytosol] + ATP [cytosol] + Sulfoacetate [extracellular space] → ADP [cytosol] + Phosphate [cytosol] + H+ [cytosol] + Sulfoacetate [cytosol]. sulfoacetate transport via ABC system, encoded by PCA10_RS01105 and PCA10_RS01090 and PCA10_RS14860 and PCA10_RS01100 and PCA10_RS14940 and PCA10_RS14945 and PCA10_RS14950.
- H2O [cytosol] + ATP [cytosol] + L-Isoleucine [extracellular space] → ADP [cytosol] + Phosphate [cytosol] + H+ [cytosol] + L-Isoleucine [cytosol]. nonpolar-amino-acid-transporting ATPase (EC 3.6.3.22), encoded by (PCA10_RS08415 and PCA10_RS15710 and PCA10_RS25655 and PCA10_RS07275 and PCA10_RS07385 and PCA10_RS29155) or PCA10_RS25675 or (PCA10_RS07395 and PCA10_RS15700 and PCA10_RS28195 and PCA10_RS25665 and PCA10_RS08425) or (PCA10_RS15715 and PCA10_RS08420 and PCA10_RS25660) or (PCA10_RS08430 and PCA10_RS07400 and PCA10_RS28200 and PCA10_RS07285 and PCA10_RS15705 and PCA10_RS25670).
- H2O [cytosol] + ATP [cytosol] + methanesulfonate [extracellular space] → ADP [cytosol] + Phosphate [cytosol] + H+ [cytosol] + methanesulfonate [cytosol]. methanesulfonate transport via ABC system, encoded by PCA10_RS01105 and PCA10_RS14860 and PCA10_RS01090 and PCA10_RS01100 and PCA10_RS14940 and PCA10_RS14945 and PCA10_RS14950.
- H2O [cytosol] + ATP [cytosol] + L-Glutamine [extracellular space] → ADP [cytosol] + Phosphate [cytosol] + L-Glutamine [cytosol] + H+ [cytosol]. ATP phosphohydrolase (polar-amino-acid-importing) (EC 3.6.3.21, 7.4.2.1), encoded by PCA10_RS07500.
- H2O [cytosol] + ATP [cytosol] + L-Valine [extracellular space] → ADP [cytosol] + Phosphate [cytosol] + H+ [cytosol] + L-Valine [cytosol]. nonpolar-amino-acid-transporting ATPase (EC 3.6.3.22), encoded by (PCA10_RS08415 and PCA10_RS15710 and PCA10_RS25655 and PCA10_RS07275 and PCA10_RS07385 and PCA10_RS29155) or PCA10_RS25675 or (PCA10_RS07395 and PCA10_RS15700 and PCA10_RS28195 and PCA10_RS25665 and PCA10_RS08425) or (PCA10_RS15715 and PCA10_RS08420 and PCA10_RS25660) or (PCA10_RS08430 and PCA10_RS07400 and PCA10_RS28200 and PCA10_RS07285 and PCA10_RS15705 and PCA10_RS25670).
- H2O [cytosol] + ATP [cytosol] + Thiamin [extracellular space] → ADP [cytosol] + Phosphate [cytosol] + H+ [cytosol] + Thiamin [cytosol]. thiamine transport via ABC system (EC 7.6.2.p), encoded by PCA10_RS06350.
- Mn2+ [extracellular space] + H+ [extracellular space] → Mn2+ [cytosol] + H+ [cytosol]. manganese transport in via proton symport (EC 2.A.55.-.-), no gene assigned.

Genes: PCA10_RS08835, PCA10_RS04830, PCA10_RS09440, PCA10_RS09005, PCA10_RS03440, PCA10_RS18225, PCA10_RS08180, PCA10_RS08190, PCA10_RS19245, PCA10_RS08415, PCA10_RS15710, PCA10_RS25655, PCA10_RS07275, PCA10_RS07385, PCA10_RS29155, PCA10_RS25675, PCA10_RS07395, PCA10_RS15700, PCA10_RS08425, PCA10_RS25665, PCA10_RS28195, PCA10_RS15715, PCA10_RS08420, PCA10_RS25660, PCA10_RS15705, PCA10_RS08430, PCA10_RS07400, PCA10_RS07285, PCA10_RS28200, PCA10_RS25670, PCA10_RS08435, PCA10_RS26880, PCA10_RS11280, PCA10_RS03540, PCA10_RS27800, PCA10_RS27790, PCA10_RS00995, PCA10_RS20535, PCA10_RS20505, PCA10_RS20515, PCA10_RS20540, PCA10_RS00305, PCA10_RS00300, PCA10_RS08940, PCA10_RS04835, PCA10_RS04825, PCA10_RS26755, PCA10_RS21105, PCA10_RS01105, PCA10_RS01090, PCA10_RS14860, PCA10_RS01100, PCA10_RS14940, PCA10_RS14945, PCA10_RS14950, PCA10_RS07695, PCA10_RS00885, PCA10_RS01075, PCA10_RS01060, PCA10_RS01065, PCA10_RS01055, PCA10_RS22840, PCA10_RS01165, PCA10_RS02550, PCA10_RS23465, PCA10_RS11715, PCA10_RS19280, PCA10_RS02720, PCA10_RS23475, PCA10_RS11155, PCA10_RS11705, PCA10_RS26005, PCA10_RS02540, PCA10_RS04200, PCA10_RS02545, PCA10_RS04195, PCA10_RS11700, PCA10_RS02725, PCA10_RS02730, PCA10_RS04210, PCA10_RS22830, PCA10_RS01575, PCA10_RS02555, PCA10_RS01570, PCA10_RS23470, PCA10_RS04205, PCA10_RS11140, PCA10_RS22835, PCA10_RS02715, PCA10_RS01175, PCA10_RS11145, PCA10_RS11710, PCA10_RS11150, PCA10_RS01585, PCA10_RS22845, PCA10_RS01580, PCA10_RS15095, PCA10_RS01170, PCA10_RS05950, PCA10_RS05945, PCA10_RS05955, PCA10_RS19155, PCA10_RS19140, PCA10_RS19145, PCA10_RS19150, PCA10_RS17240, PCA10_RS19215, PCA10_RS01975, PCA10_RS26460, PCA10_RS20220, PCA10_RS00140, PCA10_RS01965, PCA10_RS20215, PCA10_RS02055, PCA10_RS01980, PCA10_RS03185, PCA10_RS26765, PCA10_RS07500, PCA10_RS06350

Subsystem: Transport, Inner Membrane